AGORA2 Escherichia coli P0299438 4: Glycolysis/gluconeogenesis
Organism: Escherichia coli P0299438 4
33 reactions and 43 genes.

reaction | equation | compartment | EC | gene rule | PMID
6-phospho-beta-glucosidase | Water + Salicin 6-phosphate -> 2-(Hydroxymethyl)phenol + D-Glucose 6-phosphate | cytosol | 3.2.1.86 | ECP02994384_RS16680 or ECP02994384_RS08970 or ECP02994384_RS21415 | -
alpha-D-Glucose 6-phosphate ketol-isomerase | D-Glucose 6-phosphate <-> beta-D-glucose 6-phosphate | cytosol | 5.3.1.9 | ECP02994384_RS23155 | -
beta-D-Glucose 6-phosphate ketol-isomerase | beta-D-glucose 6-phosphate <-> D-Fructose 6-phosphate | cytosol | 5.3.1.9 | ECP02994384_RS23155 | -
Phosphofructokinase | ATP + D-Fructose 6-phosphate -> ADP + D-Fructose 1,6-bisphosphate + proton | cytosol | 2.7.1.11 | 1116039.3.1993_23.peg or 1116039.3.4477_22.peg | -
Fructose-Bisphosphate Aldolase | D-Fructose 1,6-bisphosphate <-> Dihydroxyacetone phosphate + Glyceraldehyde 3-phosphate | cytosol | 4.1.2.13 | 1116039.3.2451_4.peg or 1116039.3.3330_5.peg | -
Triose-Phosphate Isomerase | Dihydroxyacetone phosphate <-> Glyceraldehyde 3-phosphate | cytosol | 5.3.1.1 | 1116039.3.4480_45.peg | -
Glyceraldehyde-3-Phosphate Dehydrogenase | Glyceraldehyde 3-phosphate + Nicotinamide adenine dinucleotide + hydrogenphosphate <-> 3-Phospho-D-glyceroyl phosphate + proton + Nicotinamide adenine dinucleotide - reduced | cytosol | 1.2.1.12, 1.2.1.59 | 1116039.3.1637_11.peg or 1116039.3.2050_11.peg | -
Acylphosphatase | 3-Phospho-D-glyceroyl phosphate + Water -> 3-Phospho-D-glycerate + proton + hydrogenphosphate | cytosol | 3.6.1.7 | ECP02994384_RS06020 | -
Phosphoglycerate Kinase | 3-Phospho-D-glycerate + ATP <-> 3-Phospho-D-glyceroyl phosphate + ADP | cytosol | 2.7.2.3 | 1116039.3.3331_30.peg | -
Phosphoglycerate Mutase | D-Glycerate 2-phosphate <-> 3-Phospho-D-glycerate | cytosol | 5.4.2.1, 5.4.2.11, 5.4.2.12 | 1116039.3.3_33.peg or 1116039.3.4131_34.peg or 1116039.3.821_33.peg | -
Fructose-Bisphosphatase | D-Fructose 1,6-bisphosphate + Water -> D-Fructose 6-phosphate + hydrogenphosphate | cytosol | 3.1.3.11 | 1116039.3.3335_10.peg or 1116039.3.4486_10.peg or 1116039.3.4842_8.peg | -
Glucose-6-Phosphate Isomerase | D-Glucose 6-phosphate <-> D-Fructose 6-phosphate | cytosol | 5.3.1.9 | 1116039.3.4592_27.peg | -
phosphoglucomutase | beta D-Glucose 1-phosphate <-> beta-D-glucose 6-phosphate | cytosol | 5.4.2.2 | ECP02994384_RS07990 | -
Phosphoglucomutase | D-Glucose 1-phosphate <-> D-Glucose 6-phosphate | cytosol | 5.4.2.2, 5.4.2.5, 5.4.2.8 | ECP02994384_RS03855 | -
Salicin 6 phosphate glucohydrolase | Water + Salicin 6-phosphate -> 2-(Hydroxymethyl)phenol + beta-D-glucose 6-phosphate | cytosol | 3.2.1.86 | ECP02994384_RS15650 or (ECP02994384_RS21415 or ECP02994384_RS08970 or ECP02994384_RS16680) | -
Arbutin 6-phosphate glucohydrolase | Arbutin 6-phosphate + Water -> D-Glucose 6-phosphate + Hydroquinone | cytosol | 3.2.1.86 | ECP02994384_RS08970 or ECP02994384_RS21415 or ECP02994384_RS16680 | -
Arbutin 6-phosphate glucohydrolase | Arbutin 6-phosphate + Water -> beta-D-glucose 6-phosphate + Hydroquinone | cytosol | 3.2.1.86 | ECP02994384_RS15650 or (ECP02994384_RS16680 or ECP02994384_RS08970 or ECP02994384_RS21415) | -
Acetyl Coenzyme A Synthetase | Acetate + ATP + Coenzyme A -> Acetyl-CoA + AMP + Diphosphate | cytosol | 6.2.1.1 | ECP02994384_RS23400 | -
pyruvate dehydrogenase (dihydrolipoamide) reversible | S-Acetyldihydrolipoamide + Coenzyme A <-> Acetyl-CoA + dihydrolipoamide | cytosol | 2.3.1.12 | ECP02994384_RS00645 | -
pyruvate dehydrogenase (dihydrolipoamide dehydrogenase) | dihydrolipoamide + Nicotinamide adenine dinucleotide -> proton + lipoamide + Nicotinamide adenine dinucleotide - reduced | cytosol | 1.8.1.4 | ECP02994384_RS00650 or ECP02994384_RS00650 or ECP02994384_RS01945 | -
alcohol dehydrogenase (ethanol) | Ethanol + Nicotinamide adenine dinucleotide <-> Acetaldehyde + proton + Nicotinamide adenine dinucleotide - reduced | cytosol | 1.1.1.1, 1.1.1.71 | ECP02994384_RS02055 or ECP02994384_RS08605 or ECP02994384_RS24550 or ECP02994384_RS20655 or ECP02994384_RS07505 | -
6-phospho-beta-glucosidase | 6-Phospho-beta-D-glucosyl-(1,4)-D-glucose + Water -> D-Glucose 6-phosphate + D-glucose | cytosol | 3.2.1.86 | ECP02994384_RS16680 or ECP02994384_RS21415 or ECP02994384_RS08970 | -
aldose 1-epimerase (glucose), reversible | beta D-glucose <-> D-glucose | cytosol | 5.1.3.3 | ECP02994384_RS04240 | -
Hexokinase (D-Glucose:ATP) | ATP + D-glucose -> ADP + D-Glucose 6-phosphate + proton | cytosol | 2.7.1.1, 2.7.1.2 | ECP02994384_RS13815 | -
Enolase | D-Glycerate 2-phosphate <-> Water + Phosphoenolpyruvate | cytosol | 4.2.1.11 | 1116039.3.3169_3.peg | -
Pyruvate Kinase | ADP + proton + Phosphoenolpyruvate -> ATP + Pyruvate | cytosol | 2.7.1.40 | 1116039.3.1945_36.peg or 1116039.3.2135_36.peg | -
L-Lactate Dehydrogenase | L-lactate + Nicotinamide adenine dinucleotide <-> proton + Nicotinamide adenine dinucleotide - reduced + Pyruvate | cytosol | 1.1.1.27 | ECP02994384_RS20750 | -
phosphoenolpyruvate synthase | ATP + Water + Pyruvate -> AMP + 2 proton + Phosphoenolpyruvate + hydrogenphosphate | cytosol | 2.7.9.2 | ECP02994384_RS10000 | -
fructose-1-phosphate kinase | ATP + D-Fructose 1-phosphate -> ADP + D-Fructose 1,6-bisphosphate + proton | cytosol | 2.7.1.56 | ECP02994384_RS12760 and unknown gene | -
Glucose-1-phosphatase, irreversible | D-Glucose 1-phosphate + Water -> D-glucose + hydrogenphosphate | cytosol | - | ECP02994384_RS06195 | -
glucose-1-phosphate adenylyltransferase | ATP + D-Glucose 1-phosphate + proton -> ADP alpha-D-glucoside(2-) + Diphosphate | cytosol | 2.7.7.27 | unknown gene and ECP02994384_RS19810 | -
ATPD-glucose 6-phosphotransferase | ATP + beta D-glucose -> ADP + beta-D-glucose 6-phosphate + proton | cytosol | 2.7.1.1 | ECP02994384_RS13815 | -
Phosphofructokinase | ATP + D-Tagatose 6-phosphate -> ADP + proton + D-Tagatose 1,6-biphosphate | cytosol | 2.7.1.11 | (ECP02994384_RS12760 and unknown gene) or ECP02994384_RS22575 | -